Pathway: Degradation of flavonoids - Yersinia pestis 91001 (biovar Microtus)
KEGG pathway ypm00946
Organism: Yersinia pestis 91001 (biovar Microtus) (Prokaryotes > Bacteria > Enterobacteria > Yersinia)
Projected from a reference pathway through KEGG orthologs, so not all of it need apply to this organism.
Class: Metabolism > Biosynthesis of other secondary metabolites

Reactions:
* Daidzin => Daidzein. Daidzin + H2O <=> Daidzein + beta-D-Glucose (R13051, EC 3.2.1.21). Catalysed by beta-glucosidase: bglX2 (YP_2934), bglB (YP_1160).
* Genistin => Genistein. Genistin + H2O <=> Genistein + beta-D-Glucose (R13052, EC 3.2.1.21). Catalysed by beta-glucosidase: bglX2, bglB.
* Isoquercitrin => Quercetin. Isoquercitrin + H2O <=> Quercetin + beta-D-Glucose (R13065, EC 3.2.1.21). Catalysed by beta-glucosidase: bglX2, bglB.
* Naringenin 7-O-beta-D-glucoside => Naringenin. Naringenin 7-O-beta-D-glucoside + H2O <=> Naringenin + beta-D-Glucose (R13081, EC 3.2.1.21). Catalysed by beta-glucosidase: bglX2, bglB.
